NAD phosphorylation and dephosphorylation in an organism or community that the file does not name
Subsystem of TRUNC_070 (petemeng/metagenomics-best-practices), a genome-scale metabolic model of an organism or community that the file does not name. It holds 15 reactions and 5 genes.

reaction | equation | compartment | EC | gene rule | PMID
rxn00077_c0: ATP:NAD+ 2'-phosphotransferase | ATP + NAD -> H+ + ADP + NADP | cytosol | 2.7.1.23 | TRUNC_070__k141_50134_44 | -
rxn00083_c0: NADPH:NAD+ oxidoreductase (B-specific) | NAD + NADPH <-> NADP + NADH | cytosol | 7.1.1.1 | TRUNC_070__k141_16170_35 and TRUNC_070__k141_16170_37 | -
rxn00088_c0: NADP+ 2'-phosphohydrolase | H2O + NADP -> Phosphate + NAD | cytosol | 3.1.3.2, 3.1.3.1 | TRUNC_070__k141_10972_19 or TRUNC_070__k141_22184_5 | -
rxn00391_c0: Riboflavin-5-phosphate phosphohydrolase (acid optimum) | H2O + FMN -> Phosphate + Riboflavin | cytosol | 3.1.3.2, 3.1.3.1 | TRUNC_070__k141_10972_19 or TRUNC_070__k141_22184_5 | -
rxn00743_c0: Glycerone phosphate phosphohydrolase (alkaline optimum) | H2O + Glycerone-phosphate -> Phosphate + Glycerone | cytosol | 3.1.3.2, 3.1.3.1 | TRUNC_070__k141_10972_19 or TRUNC_070__k141_22184_5 | -
rxn01539_c0: thiamin monophosphate phosphohydrolase | H2O + Thiamine phosphate -> Phosphate + Thiamin | cytosol | 3.1.3.2, 3.1.3.1 | TRUNC_070__k141_10972_19 or TRUNC_070__k141_22184_5 | -
rxn02166_c0: 4-Nitrophenyl phosphate phosphohydrolase | H2O + 4-Nitrophenyl phosphate -> Phosphate + PNP | cytosol | 3.1.3.2, 3.1.3.1 | TRUNC_070__k141_10972_19 or TRUNC_070__k141_22184_5 | -
rxn03167_c0: 2-Amino-4-hydroxy-6-(erythro-1,2,3-trihydroxypropyl) dihydropteridine triphosphate phosphohydrolase (alkaline optimum) | 3 H2O + 7,8-Dihydroneopterin 3'-triphosphate -> 2 H+ + 3 Phosphate + Dihydroneopterin | cytosol | 3.1.3.2, 3.1.3.1 | TRUNC_070__k141_10972_19 or TRUNC_070__k141_22184_5 | -
rxn09295_c0: NAD(P) transhydrogenase (periplasm) | NADP [cytosol] + NADH [cytosol] + 2 H+ [extracellular space] -> 2 H+ [cytosol] + NAD [cytosol] + NADPH [cytosol] | several | 7.1.1.1 | TRUNC_070__k141_16170_35 and TRUNC_070__k141_16170_37 | -
rxn10056_c0: NAD kinase (GTP) | NAD + GTP -> H+ + NADP + GDP | cytosol | 2.7.1.23 | TRUNC_070__k141_50134_44 | -
rxn10057_c0: NAD kinase (dATP) | NAD + dATP -> H+ + NADP + dADP | cytosol | 2.7.1.23 | TRUNC_070__k141_50134_44 | -
rxn10058_c0: NAD kinase (dGTP) | NAD + dGTP -> H+ + NADP + dGDP | cytosol | 2.7.1.23 | TRUNC_070__k141_50134_44 | -
rxn10059_c0: NAD kinase (dCTP) | NAD + dCTP -> H+ + NADP + dCDP | cytosol | 2.7.1.23 | TRUNC_070__k141_50134_44 | -
rxn10060_c0: NAD kinase (dTTP) | NAD + TTP -> H+ + NADP + dTDP | cytosol | 2.7.1.23 | TRUNC_070__k141_50134_44 | -
rxn25123_c0: alkaline phosphatase | H2O + ethylphosphate -> Phosphate + Ethanol | cytosol | 3.1.3.2, 3.1.3.1 | TRUNC_070__k141_10972_19 or TRUNC_070__k141_22184_5 | -